One subsystem of model_modified (SysBioChalmers/EnzymeConstrained_humanModels), a genome-scale metabolic model of Homo sapiens: 23 reactions and 14 genes.

- 17alpha-hydroxypregnenolone + NADPH + O2 <-> acetate + dehydroepiandrosterone + H2O + NADP+ in the endoplasmic reticulum. HMR_1960 (EC 1.14.99.-), encoded by BCO2. PMID 7578007, 10049998.
- dehydroepiandrosterone + NAD+ -> 5-androstene-3,17-dione + H+ + NADH in the endoplasmic reticulum. 3Beta-Hydroxy-Delta5-Steroid Dehydrogenase (EC 1.1.1.145), encoded by HSD3B1.
- 5-androstene-3,17-dione + H+ + NAD+ -> 4-androstene-3,17-dione + NADH in the endoplasmic reticulum. Steroid Delta-Isomerase (EC 5.3.3.1), encoded by HSD3B1. PMID 2243100, 9536209.
- 4-androstene-3,17-dione + H+ + NADPH -> NADP+ + testosterone in the endoplasmic reticulum. HMR_1974 (EC 1.1.1.62, 1.1.1.64), encoded by HSD17B7 or HSD17B12 or AKR1C3 or HSD17B11 or HSD17B8. PMID 10049998.
- H+ + NADPH + testosterone -> 5-alpha-dihydrotestosterone + NADP+ in the endoplasmic reticulum. HMR_1977 (EC 1.3.1.22), encoded by SRD5A3 or SRD5A1 or SRD5A2. PMID 2339109, 1944596, 9208814, 17986282, 9536209.
- 4-androstene-3,17-dione + H+ + NADPH <-> 5alpha-androstane-3,17-dione + NADP+ in the endoplasmic reticulum. HMR_2015 (EC 1.3.1.22), encoded by SRD5A3 or SRD5A1 or SRD5A2.
- 5alpha-androstane-3,17-dione + H+ + NADH -> androsterone + NAD+ in the endoplasmic reticulum. HMR_2017 (EC 1.1.1.209, 1.1.1.213, 1.1.1.50), encoded by AKR1C3.
- 5alpha-androstane-3,17-dione + H+ + NADPH -> androsterone + NADP+ in the endoplasmic reticulum. HMR_2019 (EC 1.1.1.209, 1.1.1.213, 1.1.1.50), encoded by AKR1C3.
- 5alpha-androstane-3,17-dione + H+ + NADH -> androsterone + NAD+ in the cytosol. 3 (Or 17)Alpha-Hydroxysteroid Dehydrogenase (EC 1.1.1.209, 1.1.1.213, 1.1.1.50), encoded by AKR1C3.
- androsterone sulfate + H2O <-> androsterone + H+ + sulfate in the cytosol. HMR_2020 (EC 3.1.6.2), encoded by STS. PMID 2969800.
- 5-alpha-dihydrotestosterone + H+ + sulfate <-> 5alpha-dihydrotestosterone-sulfate + H2O in the cytosol. HMR_2025 (EC 3.1.6.2), encoded by STS. PMID 11886493.
- 5alpha-androstane-3,17-dione + H+ + NADPH -> androsterone + NADP+ in the cytosol. 3 (Or 17)Alpha-Hydroxysteroid Dehydrogenase (EC 1.1.1.209, 1.1.1.213, 1.1.1.50), encoded by AKR1C3.
- H+ + NADPH + O2 + pregnenolone -> 17alpha-hydroxypregnenolone + H2O + NADP+ in the cytosol. Steroid 17Alpha-Monooxygenase (EC 1.14.99.9), encoded by CYP17A1. PMID 10406467.
- 17alpha-hydroxypregnenolone + NADPH + O2 -> acetate + dehydroepiandrosterone + H2O + NADP+ in the cytosol. HMR_1959 (EC 1.14.99.-), encoded by BCO2. PMID 7578007, 10049998.
- dehydroepiandrosterone + NAD+ -> 5-androstene-3,17-dione + H+ + NADH in the cytosol. 3Beta-Hydroxy-Delta5-Steroid Dehydrogenase (EC 1.1.1.145), encoded by HSD3B1.
- 5-androstene-3,17-dione + H+ + NAD+ -> 4-androstene-3,17-dione + NADH in the cytosol. Steroid Delta-Isomerase (EC 5.3.3.1), encoded by HSD3B1. PMID 2243100, 9536209.
- 4-androstene-3,17-dione + H+ + NADPH -> NADP+ + testosterone in the cytosol. HMR_1973 (EC 1.1.1.62, 1.1.1.64), encoded by HSD17B7 or HSD17B12 or AKR1C3 or HSD17B11 or HSD17B8. PMID 2197970, 8547185, 8075637, 9536209, 10049998.
- H+ + NADPH + testosterone -> 5-alpha-dihydrotestosterone + NADP+ in the cytosol. 3-Oxo-5Alpha-Steroid 4-Dehydrogenase (NADP+) (EC 1.3.1.22), encoded by SRD5A3 or SRD5A1 or SRD5A2. PMID 2339109, 1944596, 9208814, 17986282, 9536209.
- dehydroepiandrosterone + PAPS -> dehydroepiandrosterone sulfate + H+ + PAP in the cytosol. HMR_1969 (EC 2.8.2.4), encoded by SULT1E1. PMID 7589785, 10049998.
- 17alpha-hydroxypregnenolone + NAD+ -> H+ + NADH + pregn-5-ene-3,20-dione-17-ol in the cytosol. 3Beta-Hydroxy-Delta5-Steroid Dehydrogenase (EC 1.1.1.145), encoded by HSD3B1. PMID 2243100, 2770297, 1944309, 12832414.
- pregn-5-ene-3,20-dione-17-ol -> 17alpha-hydroxyprogesterone in the cytosol. Steroid Delta-Isomerase (EC 5.3.3.1), encoded by HSD3B1. PMID 2243100.
- PAPS + pregnenolone -> H+ + PAP + pregnenolone sulfate in the cytosol. HMR_1952 (EC 2.8.2.2), encoded by SULT2B1.
- H2O + pregnenolone sulfate -> H+ + pregnenolone + sulfate in the cytosol. HMR_1953 (EC 3.1.6.2), encoded by STS. PMID 10049998, 1606923.

Genes: CYP17A1, SULT2B1, STS, BCO2, HSD3B1, SULT1E1, HSD17B7, HSD17B12, AKR1C3, HSD17B11, HSD17B8, SRD5A3, SRD5A1, SRD5A2

Subsystem: Androgen metabolism